One subsystem of model_lp7 (SystemsBioinformatics/pub-data), a genome-scale metabolic model of Lactiplantibacillus plantarum WCFS1: 8 reactions and 2 genes.

1. R04769 (7-O-Acetylsalutaridinol<=>Thebaine+Acetate)
   7-O-Acetylsalutaridinol ⇌ Thebaine + Acetate  (C 00001)

2. R11695 (4'-O-Desmethylpapaveroxine<=>Narcotolinehemiacetal)
   4''-O-Desmethylpapaveroxine ⇌ Narcotoline hemiacetal  (C 00001)

3. R05889 (Deacetylisoipecoside<=>Demethylisoalangiside)
   Deacetylisoipecoside ⇌ Demethylisoalangiside  (C 00001)

4. R05887 (Deacetylipecoside<=>Demethylalangiside)
   Deacetylipecoside ⇌ Demethylalangiside  (C 00001)

5. R04701 (6-Hydroxyprotopine<=>Dihydrosanguinarine+2H2O)
   6-Hydroxyprotopine ⇌ Dihydrosanguinarine + 2 H2O  (C 00001)

6. R11691 ((13S,14R)-1,8-Dihydroxy-13-O-acetyl-N-methylcanadine<=>4'-O-Desmethyl-3-O-acetylpapaveroxine+H+)
   (13S,14R)-1,8-Dihydroxy-13-O-acetyl-N-methylcanadine ⇌ 4''-O-Desmethyl-3-O-acetylpapaveroxine + H+  (C 00001)

7. R10018 (Papaveroxine<=>Narcotinehemiacetal)
   Papaveroxine ⇌ Narcotine hemiacetal  (C 00001)

8. R00734 (L-Tyrosine+2-Oxoglutarate<=>3-(4-Hydroxyphenyl)pyruvate+L-Glutamate)
   L-Tyrosine + 2-Oxoglutarate ⇌ 3-(4-Hydroxyphenyl)pyruvate + L-Glutamate  (C 00001)
   Genes: lp_2551 or lp_1407

Subsystem: Isoquinoline alkaloid biosynthesis